Pelethosoma_merdigallinarum_corn_gapFilled_adapted (ParkinsonLab/Chicken_microbiome): streptomycin biosynthesis
Organism: an organism or community that the file does not name
5 reactions and 1 gene.
The model file names no subsystems; reactions are grouped by the subsystem or pathway that their identifiers have in BiGG, VMH, KEGG or MetaCyc, so a group may be only a fragment of its pathway.

- Glucose-1-phosphate <=> D-glucose-6-phosphate in the cytosol. alpha-D-Glucose 1-phosphate 1,6-phosphomutase (EC 5.4.2.2, 2.7.5.1), encoded by k141_358_7366_6029. KEGG R08639; MetaNetX MNXR102548.
- Ribose 1-phosphate <=> ribose-5-phosphate in the cytosol. D-Ribose 1,5-phosphomutase (EC 5.4.2.2, 2.7.5.1), encoded by k141_358_7366_6029. MetaNetX MNXR106810.
- alpha-D-Hexose 1-phosphate <=> alpha-D-Hexose 6-phosphate in the cytosol. alpha-D-Hexose 1-phosphate 1,6-phosphomutase (EC 5.4.2.2, 2.7.5.1), encoded by k141_358_7366_6029. KEGG R03319; MetaNetX MNXR108091.
- Glucose-1-phosphate <=> beta-D-Glucose 6-phosphate in the cytosol. alpha-D-glucose 1,6-phosphomutase (EC 5.4.2.2, 2.7.5.1), encoded by k141_358_7366_6029.
- Ribose 1-phosphate <=> alpha-D-Ribose 5-phosphate in the cytosol. D-Ribose 1,5-phosphomutase (EC 5.4.2.2, 2.7.5.1), encoded by k141_358_7366_6029.